Pseudomonas_aeruginosa_PA7_SEED_model (liaochen1988/Source_code_for_Pseudomonas_Metabolomics_Paper): genome-scale metabolic model of Pseudomonas paraeruginosa PA7
File PA_PA7_GMM.sbml in the GitHub repository liaochen1988/Source_code_for_Pseudomonas_Metabolomics_Paper.

The model has 1549 reactions, 1677 metabolites and 976 genes. Metabolites by compartment: cytosol_0 1497, extracellular_0 180.
The model file names no subsystems; reactions are grouped by the subsystem or pathway that their identifiers have in BiGG, VMH, KEGG or MetaCyc, so a group may be only a fragment of its pathway.

Subsystems (reactions, genes):
- Reactions with no subsystem: 427, 320
- Transport: 104, 133
- Exchange and demand reactions: 92, 0
- Purine metabolism: 55, 55
- Pyrimidine metabolism: 39, 38
- Arginine and proline metabolism: 35, 46
- Glycine, serine and threonine metabolism: 32, 58
- Porphyrin and chlorophyll metabolism: 30, 21
- Fatty acid biosynthesis: 23, 16
- Valine, leucine and isoleucine degradation: 22, 34
- Glycolysis / Gluconeogenesis: 22, 36
- Cysteine and methionine metabolism: 21, 28
- Histidine metabolism: 20, 31
- Phenylalanine, tyrosine and tryptophan biosynthesis: 20, 27
- Fatty acid elongation: 19, 19
- Glyoxylate and dicarboxylate metabolism: 19, 34
- Alanine, aspartate and glutamate metabolism: 18, 23
- Lipopolysaccharide biosynthesis: 18, 14
- Pyruvate metabolism: 15, 17
- Tyrosine metabolism: 14, 18
- Ubiquinone and other terpenoid-quinone biosynthesis: 14, 18
- Pentose phosphate pathway: 14, 18
- Folate biosynthesis: 13, 13
- Lysine degradation: 13, 13
- Vitamin B6 metabolism: 13, 13
- Propanoate metabolism: 13, 15
- Pantothenate and CoA biosynthesis: 13, 14
- Terpenoid backbone biosynthesis: 13, 9
- Phenylalanine metabolism: 12, 24
- Amino sugar and nucleotide sugar metabolism: 11, 12
- Nicotinate and nicotinamide metabolism: 11, 18
- Benzoate degradation: 10, 13
- Fructose and mannose metabolism: 10, 12
- Citrate cycle (TCA cycle): 10, 15
- Tryptophan metabolism: 10, 9
- Biosynthesis of unsaturated fatty acids: 10, 1
- One carbon pool by folate: 10, 8
- beta-Alanine metabolism: 9, 27
- Riboflavin metabolism: 9, 10
- Glycerophospholipid metabolism: 9, 13
- Starch and sucrose metabolism: 8, 7
- Valine, leucine and isoleucine biosynthesis: 8, 8
- Lysine biosynthesis: 8, 4
- Glutathione metabolism: 7, 15
- Peptidoglycan biosynthesis: 7, 5
- Pentose and glucuronate interconversions: 7, 12
- Primary bile acid biosynthesis: 7, 12
- Aminobenzoate degradation: 7, 8
- Fatty Acid Degradation: 7, 27
- Retinol metabolism: 7, 9
- Naphthalene degradation: 7, 7
- Streptomycin biosynthesis: 6, 7
- Chlorocyclohexane and chlorobenzene degradation: 6, 4
- Thiamine metabolism: 6, 5
- Inositol phosphate metabolism: 6, 10
- Anthocyanin biosynthesis: 6, 1
- Nitrogen metabolism: 5, 5
- Phenylpropanoid biosynthesis: 5, 2
- Taurine and hypotaurine metabolism: 5, 5
- Carbon fixation in photosynthetic organisms: 5, 5
- Geraniol degradation: 4, 7
- D-Glutamine and D-glutamate metabolism: 4, 4
- Isoquinoline alkaloid biosynthesis: 4, 2
- Biotin metabolism: 4, 4
- Limonene and pinene degradation: 3, 2
- Methane metabolism: 3, 4
- alpha-Linolenic acid metabolism: 3, 6
- Phosphonate and phosphinate metabolism: 3, 4
- Zeatin biosynthesis: 3, 2
- Ascorbate and aldarate metabolism: 3, 4
- Steroid biosynthesis: 3, 2
- Galactose metabolism: 3, 5
- Butanoate metabolism: 3, 9
- Sulfur metabolism: 3, 4
- Polycyclic aromatic hydrocarbon degradation: 3, 2
- Chloroalkane and chloroalkene degradation: 3, 7
- Drug metabolism - cytochrome P450: 3, 6
- Synthesis and degradation of ketone bodies: 3, 4
- Glycerolipid metabolism: 3, 16
- Caprolactam degradation: 2, 2
- glycerol-3-phosphate to cytochrome bo oxidase electron transfer: 2, 2
- Fluorobenzoate degradation: 2, 1
- Carbon fixation pathways in prokaryotes: 2, 5
- Cyanoamino acid metabolism: 2, 5
- catechol degradation to beta-ketoadipate: 2, 2
- Arachidonic acid metabolism: 2, 3
- Ether lipid metabolism: 2, 1
- D-Arginine and D-ornithine metabolism: 2, 3
- superpathway of chorismate metabolism: 2, 3
- Lipid A-core biosynthesis (E. coli K-12): 2, 1
- adenosylcobalamin biosynthesis II (aerobic): 2, 3
- D-Alanine metabolism: 2, 2
- Toluene degradation: 2, 7
- aerobic respiration I (cytochrome c): 2, 6
- long-chain fatty acid activation: 2, 5
- Drug metabolism - other enzymes: 2, 2
- Biosynthesis of siderophore group nonribosomal peptides: 1, 2
- superpathway of purines degradation in plants: 1, 1
- (aminomethyl)phosphonate degradation: 1, 1
- Sphingolipid metabolism: 1, 1
- kievitone detoxification: 1, 2
- anaerobic aromatic compound degradation (Thauera aromatica): 1, 1
- pyruvate fermentation to opines: 1, 1
- Flavonoid biosynthesis: 1, 2
- Monoterpenoid biosynthesis: 1, 1
- fructan biosynthesis: 1, 2
- Steroid hormone biosynthesis: 1, 1
- glycerol degradation I: 1, 1
- Xylene degradation: 1, 1
- citrate lyase activation: 1, 1
- superpathway of phospholipid biosynthesis I (bacteria): 1, 1
- Clavulanic acid biosynthesis: 1, 1
- acetyl-CoA fermentation to butanoate II: 1, 1
- Bisphenol degradation: 1, 1
- Lipoic acid metabolism: 1, 1
- Indole alkaloid biosynthesis: 1, 2
- superoxide radicals degradation: 1, 2
- choline-O-sulfate degradation: 1, 1
- TCA cycle VII (acetate-producers): 1, 2
- Flavone and flavonol biosynthesis: 1, 1
- rubber biosynthesis: 1, 1
- sophoraflavanone G biosynthesis: 1, 1
- formaldehyde oxidation II (glutathione-dependent): 1, 1
- superpathway of phospholipid biosynthesis II (plants): 1, 1
- ATP biosynthesis: 1, 6
- Stilbenoid, diarylheptanoid and gingerol biosynthesis: 1, 1
- Isoflavonoid biosynthesis: 1, 1
- L-carnitine degradation II: 1, 1
- superpathway of methylglyoxal degradation: 1, 1
- acetoin degradation: 1, 3
- L-carnitine degradation I: 1, 1
- Selenocompound metabolism: 1, 1
- Metabolism of xenobiotics by cytochrome P450: 1, 6
- Glycosphingolipid biosynthesis - ganglio series: 1, 1
- pyruvate fermentation to hexanol (engineered): 1, 2
- L-lysine biosynthesis V: 1, 1
- L-valine degradation I: 1, 1
- Sesquiterpenoid and triterpenoid biosynthesis: 1, 1
- Atrazine degradation: 1, 2
- superpathway of cytosolic glycolysis (plants), pyruvate dehydrogenase and TCA cycle: 1, 4
- Styrene degradation: 1, 3
- Polyketide sugar unit biosynthesis: 1, 1
- L-cysteine degradation III: 1, 1
- pentose phosphate pathway (oxidative branch) I: 1, 2
- beta-alanine biosynthesis II: 1, 1
- 2'-deoxymugineic acid phytosiderophore biosynthesis: 1, 1
- superpathway of (Kdo)2-lipid A biosynthesis: 1, 0
- superpathway of branched chain amino acid biosynthesis: 1, 0

Biomass reaction GramNegativeBiomass auto biomass: 0.0792636 L-Histidine + 0.135407 GTP + 0.00309647 Ubiquinone-8 + 0.00309647 2-Demethylmenaquinone 8 + 0.010648 Isoheptadecanoylcardiolipin (B. subtilis) + 0.00309647 Cl- + 0.285438 L-Lysine + 0.241799 L-Isoleucine + 35.5403 H2O + 0.00309647 NADP + 0.427934 L-Alanine + 0.00309647 TPP + 0.00309647 ACP + 0.120677 L-Tyrosine + 0.010648 Dianteisoheptadecanoylphosphatidylethanolamine + 0.00309647 5-Methyltetrahydrofolate + 0.00309647 Ca2+ + 0.00309647 S-Adenosyl-L-methionine + 0.00309647 NAD + 0.0107482 dATP + 0.00309647 Riboflavin + 0.0212877 dGTP + 0.0472019 L-Tryptophan + 0.50987 Glycine + 0.00309647 Menaquinone 8 + 0.184355 L-Proline + 0.219088 L-Glutamine + 0.00309647 Cu2+ + RNA transcription + 0.0250106 Bactoprenyl diphosphate + 0.0841036 CTP + 0.010648 Dianteisoheptadecanoylphosphatidylglycerol + Protein biosynthesis + 0.00309647 Pyridoxal phosphate + 0.00309647 Zn2+ + 0.375389 L-Leucine + 0.0761465 L-Cysteine + 0.00309647 CoA + 0.0250106 core oligosaccharide lipid A + 0.010648 Diisoheptadecanoylphosphatidylethanolamine + 0.010648 phosphatidylethanolamine dioctadecanoyl + 0.00309647 Spermidine + 0.00309647 10-Formyltetrahydrofolate + 0.00309647 GSH + 0.00309647 Tetrahydrofolate + 0.246697 L-Arginine + 0.010648 Phosphatidylglycerol dioctadecanoyl + 0.179456 L-Serine + 0.00309647 K+ + 0.0250106 Peptidoglycan polymer (n subunits) + 0.00309647 Mn2+ + 0.0212877 dCTP + 0.00309647 fe3 + 0.00309647 Siroheme + 0.00309647 Putrescine + 0.154519 L-Phenylalanine + 0.0908319 UTP + 0.200831 L-Aspartate + 0.010648 Anteisoheptadecanoylcardiolipin (B. subtilis) + 0.00309647 Mg + 0.00309647 FAD + 40.1102 ATP + 0.010648 Diisoheptadecanoylphosphatidylglycerol + 0.00309647 Sulfate + 0.0107482 TTP + DNA replication + 0.00309647 Heme + 0.352233 L-Valine + 0.219088 L-Glutamate + 0.00309647 Fe2+ + 0.00309647 Co2+ + 0.200831 L-Asparagine + 0.010648 Stearoylcardiolipin (B. subtilis) + 0.211073 L-Threonine + 0.00309647 Calomide + 0.127801 L-Methionine => 39.9969 Phosphate + 40 H+ + Biomass + 0.00309647 Cobinamide + 40 ADP + 0.0250106 Peptidoglycan polymer (n-1 subunits) + 0.00309647 Dimethylbenzimidazole + 0.00309647 apo-ACP + 0.48459 PPi